One subsystem of L_lactis_310 (DriesClose/Validation-PaRMMoSaHN), a genome-scale metabolic model of an organism or community that the file does not name: 29 reactions and 4 genes.

1. Ethanol:NADP+ oxidoreductase, EC 1.1.1.2
   NADP + Ethanol <=> H+ + NADPH + Acetaldehyde  (cytosol)
   Genes: MAHDIM_12250

2. Glycerol:NAD+ oxidoreductase, EC 1.1.1.1
   NAD + Glycerol <=> H+ + NADH + D-Glyceraldehyde  (cytosol)
   Genes: MAHDIM_01965 or MAHDIM_02315 or MAHDIM_10890 or MAHDIM_12250

3. Glycerol:NADP+ oxidoreductase, EC 1.1.1.2
   NADP + Glycerol <=> H+ + NADPH + D-Glyceraldehyde  (cytosol)
   Genes: MAHDIM_01965 or MAHDIM_02315 or MAHDIM_10890 or MAHDIM_12250

4. Xylitol:NADP+ oxidoreductase, EC 1.1.1.21, 1.1.1.139
   NADP + Xylitol <=> H+ + NADPH + Xylose  (cytosol)
   Genes: MAHDIM_01965 or MAHDIM_02315 or MAHDIM_10890

5. L-Arabitol:NAD+ 1-oxidoreductase, EC 1.1.1.21, 1.1.1.139
   NAD + L-Lyxitol <=> H+ + NADH + L-Arabinose  (cytosol)
   Genes: MAHDIM_01965 or MAHDIM_02315 or MAHDIM_10890

6. L-Arabitol:NADP+ 1-oxidoreductase, EC 1.1.1.21, 1.1.1.139
   NADP + L-Lyxitol <=> H+ + NADPH + L-Arabinose  (cytosol)
   Genes: MAHDIM_01965 or MAHDIM_02315 or MAHDIM_10890

7. D-Glucitol:NADP+ 1-oxidoreductase, EC 1.1.1.21, 1.1.1.139
   NADP + Sorbitol <=> H+ + D-Glucose + NADPH  (cytosol)
   Genes: MAHDIM_01965 or MAHDIM_02315 or MAHDIM_10890

8. Propane-1,2-diol:NAD+ 1-oxidoreductase, EC 1.1.1.21, 1.1.1.139
   NADP + 1,2-Propanediol <=> H+ + NADPH + Lactaldehyde  (cytosol)
   Genes: MAHDIM_01965 or MAHDIM_02315 or MAHDIM_10890

9. Lactaldehyde:NAD+ 1-oxidoreductase, EC 1.1.1.21, 1.1.1.139
   NAD + Lactaldehyde <=> H+ + NADH + 2-Oxopropanal  (cytosol)
   Genes: MAHDIM_01965 or MAHDIM_02315 or MAHDIM_10890

10. (R)-Lactaldehyde:NAD+ oxidoreductase, EC 1.1.1.78
   NAD + D-Lactaldehyde <=> H+ + NADH + 2-Oxopropanal  (cytosol)
   Genes: MAHDIM_01965 or MAHDIM_02315 or MAHDIM_10890

11. Lactaldehyde:NAD+ 1-oxidoreductase, EC 1.1.1.21, 1.1.1.139
   NAD + L-Lactaldehyde <=> H+ + NADH + 2-Oxopropanal  (cytosol)
   Genes: MAHDIM_01965 or MAHDIM_02315 or MAHDIM_10890

12. indole-3-ethanol:NADP+ oxidoreductase, EC 1.1.1.2
   NADP + Tryptophol <=> H+ + NADPH + Indoleacetaldehyde  (cytosol)
   Genes: MAHDIM_12250

13. 6-Hydroxyhexanoate:NADP+ oxidoreductase, EC 1.1.1.2
   NADP + 6-Hydroxyhexanoate <=> H+ + NADPH + 6-Oxohexanoate  (cytosol)
   Genes: MAHDIM_12250

14. Alditol:NAD+ 1-oxidoreductase, EC 1.1.1.21, 1.1.1.139
   NAD + Alditol <=> H+ + NADH + Aldose  (cytosol)
   Genes: MAHDIM_01965 or MAHDIM_02315 or MAHDIM_10890

15. Alditol:NADP+ 1-oxidoreductase, EC 1.1.1.21, 1.1.1.139
   NADP + Alditol <=> H+ + NADPH + Aldose  (cytosol)
   Genes: MAHDIM_01965 or MAHDIM_02315 or MAHDIM_10890

16. galactitol:NAD+ 1-oxidoreductase, EC 1.1.1.21, 1.1.1.139
   H+ + NADH + Galactose <=> NAD + Dulcose  (cytosol)
   Genes: MAHDIM_01965 or MAHDIM_02315 or MAHDIM_10890

17. galactitol:NADP+ 1-oxidoreductase, EC 1.1.1.21, 1.1.1.139
   H+ + NADPH + Galactose <=> NADP + Dulcose  (cytosol)
   Genes: MAHDIM_01965 or MAHDIM_02315 or MAHDIM_10890

18. galactitol:NAD+ 1-oxidoreductase, EC 1.1.1.21, 1.1.1.139
   H+ + NADH + beta D-Galactose <=> NAD + Dulcose  (cytosol)
   Genes: MAHDIM_01965 or MAHDIM_02315 or MAHDIM_10890

19. galactitol:NAD+ 1-oxidoreductase, EC 1.1.1.21, 1.1.1.139
   H+ + NADH + alpha-D-Galactose <=> NAD + Dulcose  (cytosol)
   Genes: MAHDIM_01965 or MAHDIM_02315 or MAHDIM_10890

20. galactitol:NADP+ 1-oxidoreductase, EC 1.1.1.21, 1.1.1.139
   H+ + NADPH + beta D-Galactose <=> NADP + Dulcose  (cytosol)
   Genes: MAHDIM_01965 or MAHDIM_02315 or MAHDIM_10890

21. galactitol:NADP+ 1-oxidoreductase, EC 1.1.1.21, 1.1.1.139
   H+ + NADPH + alpha-D-Galactose <=> NADP + Dulcose  (cytosol)
   Genes: MAHDIM_01965 or MAHDIM_02315 or MAHDIM_10890

22. xylitol:NADP+ oxidoreductase, EC 1.1.1.21, 1.1.1.139
   NADP + Xylitol <=> H+ + NADPH + alpha-D-Xylose  (cytosol)
   Genes: MAHDIM_01965 or MAHDIM_02315 or MAHDIM_10890

23. xylitol:NADP+ oxidoreductase, EC 1.1.1.21, 1.1.1.139
   NADP + Xylitol <=> H+ + NADPH + beta-D-Xylose  (cytosol)
   Genes: MAHDIM_01965 or MAHDIM_02315 or MAHDIM_10890

24. L-Arabitol:NAD+ 1-oxidoreductase, EC 1.1.1.21, 1.1.1.139
   NAD + L-Lyxitol <=> H+ + NADH + beta-L-Arabinose  (cytosol)
   Genes: MAHDIM_01965 or MAHDIM_02315 or MAHDIM_10890

25. L-Arabitol:NADP+ 1-oxidoreductase, EC 1.1.1.21, 1.1.1.139
   NADP + L-Lyxitol <=> H+ + NADPH + beta-L-Arabinose  (cytosol)
   Genes: MAHDIM_01965 or MAHDIM_02315 or MAHDIM_10890

26. L-Arabitol:NAD+ 1-oxidoreductase, EC 1.1.1.21, 1.1.1.139
   NAD + L-Lyxitol <=> H+ + NADH + alpha-L-Arabinose  (cytosol)
   Genes: MAHDIM_01965 or MAHDIM_02315 or MAHDIM_10890

27. L-Arabitol:NADP+ 1-oxidoreductase, EC 1.1.1.21, 1.1.1.139
   NADP + L-Lyxitol <=> H+ + NADPH + alpha-L-Arabinose  (cytosol)
   Genes: MAHDIM_01965 or MAHDIM_02315 or MAHDIM_10890

28. Propane-1,2-diol:NAD+ 1-oxidoreductase, EC 1.1.1.21, 1.1.1.139
   NADP + (2S)-propane-1,2-diol <=> H+ + NADPH + L-Lactaldehyde  (cytosol)
   Genes: MAHDIM_01965 or MAHDIM_02315 or MAHDIM_10890

29. Propane-1,2-diol:NAD+ 1-oxidoreductase, EC 1.1.1.21, 1.1.1.139
   NADP + (R)-1,2-Propanediol <=> H+ + NADPH + D-Lactaldehyde  (cytosol)
   Genes: MAHDIM_01965 or MAHDIM_02315 or MAHDIM_10890

Subsystem: detoxification of reactive carbonyls in chloroplasts